One subsystem of AGORA2 Escherichia coli O157 H7 str FRIK966, a genome-scale metabolic model of Escherichia coli O157 H7 str FRIK966, version 2.01: 23 reactions and 17 genes.

reaction | equation | compartment | EC | gene rule | PMID
Carbamoyl-Phosphate Synthase (Glutamine-Hydrolysing) | 2 ATP + L-glutamine + H2O + Bicarbonate → 2 ADP + Carbamoyl phosphate + L-glutamate + 2 H+ + phosphate | cytosol | 6.3.5.5 | 570506.3.1034_4.peg or 570506.3.1035_1.peg | -
aspartate carbamoyltransferase | L-aspartate + Carbamoyl phosphate → N-Carbamoyl-L-aspartate + H+ + phosphate | cytosol | 2.1.3.2 | 570506.3.1232_5.peg | -
Dihydroorotase | (S)-dihydroorotate + H2O ⇌ N-Carbamoyl-L-aspartate + H+ | cytosol | 3.5.2.3 | 570506.3.2122_6.peg | -
CTP Synthase (Glutamine) | ATP + L-glutamine + H2O + UTP → ADP + CTP + L-glutamate + 2 H+ + phosphate | cytosol | 6.3.4.2 | 570506.3.2538_19.peg | -
dihydoorotic acid dehydrogenase (quinone8) | (S)-dihydroorotate + Ubiquinone-8 → Orotate + Ubiquinol-8 | cytosol | 1.3.5.2 | 570506.3.1980_12.peg | -
Orotidine-5-phosphate pyrophosphate phosphoribosyltransferase | Orotate + 5-Phospho-alpha-D-ribose 1-diphosphate → Orotidine 5-phosphate + Diphosphate | cytosol | 2.4.2.10 | 570506.3.614_13.peg | -
Orotidine-5-Phosphate Decarboxylase | H+ + Orotidine 5-phosphate → CO2 + UMP | cytosol | 4.1.1.23 | 570506.3.3373_14.peg | -
dihydroorotic acid (menaquinone-8) | (S)-dihydroorotate + Menaquinone 8 → Menaquinol 8 + Orotate | cytosol | 1.3.5.2 | 570506.3.1980_12.peg | -
Uridine Kinase (ATP:Uridine) | ATP + Uridine → ADP + H+ + UMP | cytosol | 2.7.1.213, 2.7.1.48 | MBRIEC_RS0117360 | -
cytidine kinase (dCTP:Cytidine) | Cytidine + dCTP → CMP + dCDP + H+ | cytosol | 2.7.1.48 | MBRIEC_RS0117360 | -
cytidine kinase (dUTP:Cytidine) | Cytidine + dUTP → CMP + dUDP + H+ | cytosol | 2.7.1.48 | MBRIEC_RS0117360 | -
cytidine kinase (dATP:Cytidine) | Cytidine + dATP → CMP + dADP + H+ | cytosol | 2.7.1.48 | MBRIEC_RS0117360 | -
cytidine kinase (dGTP:Cytidine) | Cytidine + dGTP → CMP + dGDP + H+ | cytosol | 2.7.1.48 | MBRIEC_RS0117360 | -
cytidine kinase (dTTP:Cytidine) | Cytidine + dTTP → CMP + dTDP + H+ | cytosol | 2.7.1.48 | MBRIEC_RS0117360 | -
uridine kinase (GTP:Uridine) | GTP + Uridine → GDP + H+ + UMP | cytosol | 2.7.1.48 | MBRIEC_RS0117360 | -
uridine kinase (ITP:Uridine) | ITP(3-) + Uridine → H+ + IDP(3-) + UMP | cytosol | 2.7.1.48 | MBRIEC_RS0117360 | -
uridine kinase (UTP:Uridine) | Uridine + UTP → H+ + UDP + UMP | cytosol | 2.7.1.48 | MBRIEC_RS0117360 | -
uridine kinase (dCTP:Uridine) | dCTP + Uridine → dCDP + H+ + UMP | cytosol | 2.7.1.48 | MBRIEC_RS0117360 | -
uridine kinase (dUTP:Uridine) | dUTP + Uridine → dUDP + H+ + UMP | cytosol | 2.7.1.48 | MBRIEC_RS0117360 | -
uridine kinase (dATP:Uridine) | dATP + Uridine → dADP + H+ + UMP | cytosol | 2.7.1.48 | MBRIEC_RS0117360 | -
uridine kinase (dGTP:Uridine) | dGTP + Uridine → dGDP + H+ + UMP | cytosol | 2.7.1.48 | MBRIEC_RS0117360 | -
uridine kinase (dTTP:Uridine) | dTTP + Uridine → dTDP + H+ + UMP | cytosol | 2.7.1.48 | MBRIEC_RS0117360 | -
yUMP synthetase | alpha-D-Ribose 5-phosphate + uracil ⇌ H2O + Pseudouridine 5-phosphate | cytosol | 4.2.1.70 | (MBRIEC_RS0125890 and MBRIEC_RS0104385) or (MBRIEC_RS0110565 and MBRIEC_RS0123525 and MBRIEC_RS0107620 and MBRIEC_RS0116965 and MBRIEC_RS0125255 and MBRIEC_RS0105335) | -

Genes: 570506.3.1232_5.peg, 570506.3.1034_4.peg, 570506.3.1035_1.peg, 570506.3.2538_19.peg, 570506.3.1980_12.peg, 570506.3.2122_6.peg, 570506.3.3373_14.peg, 570506.3.614_13.peg, MBRIEC_RS0117360, MBRIEC_RS0125890, MBRIEC_RS0104385, MBRIEC_RS0110565, MBRIEC_RS0123525, MBRIEC_RS0107620, MBRIEC_RS0116965, MBRIEC_RS0125255, MBRIEC_RS0105335

Subsystem: Pyrimidine synthesis